Phenylalanine metabolism in Listeria monocytogenes serotype 4b str. 81-0592
Subsystem of 1196160.3 (emmamglass/PATHGENN), a genome-scale metabolic model of Listeria monocytogenes serotype 4b str. 81-0592. It holds 11 reactions and 23 genes.
The model file names no subsystems; reactions are grouped by the subsystem or pathway that their identifiers have in BiGG, VMH, KEGG or MetaCyc, so a group may be only a fragment of its pathway.
The model names genes by KEGG entries, such as lmf:LMOf2365_0866. These are probably homologs, not this organism's own genes.

1. 2-phenylacetamide amidohydrolase (rxn32389_c), EC 3.5.1.4
   2-Phenylacetamide + H2O + H+ <=> NH3 + PACT  (cytosol)
   Genes: lmf:LMOf2365_0866 or fbt:D770_25305 or lmf:LMOf2365_2576 or lagg:B0E33_10030

2. Phenylacetate-Coa Ligase (rxn30045_c), EC 6.2.1.30
   PACT + ATP + CoA => Phenylacetyl-CoA + PPi + AMP + 2 H+  (cytosol)
   Genes: dwd:DSCW_47150 or dalk:DSCA_28400 or dba:Dbac_1405 or dov:DSCO28_35770

3. phenylacetyl-CoA:quinone oxidoreductase (rxn04999_c), EC 1.17.5.1
   2 Chinone + H2O + Phenylacetyl-CoA <=> Phenylglyoxylyl-CoA + 2 Quinol  (cytosol)
   Genes: aza:AZKH_2905

4. phenylglyoxylyl-CoA hydrolase (rxn05047_c), EC 3.1.2.25
   H2O + Phenylglyoxylyl-CoA => Benzoylformate + CoA + H+  (cytosol)
   Genes: aza:AZKH_2905

5. N-Benzoylglycine amidohydrolase (rxn01037_c), EC 3.5.1.32
   Hippurate + H2O <=> Glycine + Benzoate  (cytosol)
   Genes: pao:Pat9b_5808 or alf:CFBP5473_01415

6. Phenylpropanoate:NAD+ delta2-oxidoreductase (rxn01610_c), EC 1.3.1.31
   (E)-Cinnamate + NADH + H+ <=> Phenylpropanoate + NAD  (cytosol)
   Genes: amo:Anamo_0184 or tep:TepRe1_1798

7. Caffeoyl-CoA O-methyltransferase (rxn33688_c), EC 2.1.1.104
   Caffeoyl-CoA + S-Adenosyl-L-methionine <=> Feruloyl-CoA + S-Adenosyl-homocysteine + H+  (cytosol)
   Genes: bce:BC4378

8. 2,3-Dehydroadipyl-Coa Hydratase (rxn37816_c), EC 4.2.1.17
   (3S)-3-Hydroxyadipyl-CoA <=> 5-Carboxy-2-pentenoyl-CoA + H2O  (cytosol)
   Genes: dex:HWD60_13890

9. Acetaldehyde Dehydrogenase (Acetylating) (rxn32711_c), EC 1.2.1.10
   NAD + CoA + Acetaldehyde <=> NADH + Acetyl-CoA + H+  (cytosol)
   Genes: lmf:LMOf2365_1656 or lmn:LM5578_1252

10. Phenylalanine Transaminase (rxn38254_c), EC 2.6.1.1, 2.6.1.5, 2.6.1.57
   L-Glutamate + Phenylpyruvate <=> 2-Oxoglutarate + L-Phenylalanine  (cytosol)
   Genes: mdv:C5Q96_00430 or pfu:PF0522 or lmf:LMOf2365_1926 or lmf:LMOf2365_1954 or srd:SD10_01250

11. D-Phenylalanine:2-oxoglutarate aminotransferase (rxn01156_c), EC 2.6.1.21
   D-Phenylalanine + 2-Oxoglutarate <=> Phenylpyruvate + D-Glutamate  (cytosol)
   Genes: lmf:LMOf2365_1641